Lipoic acid metabolism - Aminobacter sp. NyZ550
KEGG pathway amio00785
Organism: Aminobacter sp. NyZ550 (Prokaryotes > Bacteria > Alphaproteobacteria > Aminobacter)
Projected from a reference pathway through KEGG orthologs, so not all of it need apply to this organism.
Only part of this genome's gene assignments is listed here.
Class: Metabolism > Metabolism of cofactors and vitamins

Lipoic acid biosynthesis, plants and bacteria, octanoyl-ACP => dihydrolipoyl-E2/H (module M00881, complete in this genome)
1. Octanoyl-[acp] => [Lipoyl-carrier protein E2]-N6-octanoyl-L-lysine. Octanoyl-[acp] + Lipoyl-carrier protein E2 <=> [Lipoyl-carrier protein E2]-N6-octanoyl-L-lysine + Acyl-carrier protein (R12427, EC 2.3.1.181). Catalysed by lipoyl(octanoyl) transferase: lipB (N7E70_013930).
2. [Lipoyl-carrier protein E2]-N6-octanoyl-L-lysine => Enzyme N6-(dihydrolipoyl)lysine. [Lipoyl-carrier protein E2]-N6-octanoyl-L-lysine + [Fe-S] cluster scaffold protein carrying a [4Fe-4S]2+ cluster + 2 S-Adenosyl-L-methionine + 2 Reduced [2Fe-2S] ferredoxin + 8 H+ <=> Enzyme N6-(dihydrolipoyl)lysine + [Fe-S] cluster scaffold protein + 2 Hydrogen sulfide + 4 Fe2+ + 2 L-Methionine + 2 5'-Deoxyadenosine + 2 Oxidized [2Fe-2S] ferredoxin (R12423, EC 2.8.1.8). Catalysed by lipoyl synthase: lipA (N7E70_018690).
3. From the substrate of step 1: Octanoyl-[acp] => [Glycine cleavage system H]-N6-octanoyl-L-lysine. Octanoyl-[acp] + Glycine cleavage system H <=> [Glycine cleavage system H]-N6-octanoyl-L-lysine + Acyl-carrier protein (R12428, EC 2.3.1.181). Catalysed by lipoyl(octanoyl) transferase: lipB.
4. [Glycine cleavage system H]-N6-octanoyl-L-lysine => Dihydrolipoylprotein. [Glycine cleavage system H]-N6-octanoyl-L-lysine + [Fe-S] cluster scaffold protein carrying a [4Fe-4S]2+ cluster + 2 S-Adenosyl-L-methionine + 2 Reduced [2Fe-2S] ferredoxin + 8 H+ <=> Dihydrolipoylprotein + [Fe-S] cluster scaffold protein + 2 Hydrogen sulfide + 4 Fe2+ + 2 L-Methionine + 2 5'-Deoxyadenosine + 2 Oxidized [2Fe-2S] ferredoxin (R12424, EC 2.8.1.8). Catalysed by lipoyl synthase: lipA.

Glycine cleavage system (module M00621, partly present)
1. Glycine + Lipoylprotein <=> [Protein]-S8-aminomethyldihydrolipoyllysine + CO2 (R03425, EC 1.4.4.2). Catalysed by glycine cleavage system P protein (glycine dehydrogenase): gcvP (N7E70_016550).
2. [Protein]-S8-aminomethyldihydrolipoyllysine + Tetrahydrofolate <=> Dihydrolipoylprotein + 5,10-Methylenetetrahydrofolate + Ammonia. Reaction R04125.
3. Dihydrolipoylprotein <=> Lipoylprotein. Dihydrolipoylprotein + NAD+ <=> Lipoylprotein + NADH + H+ (R03815, EC 1.8.1.4). Catalysed by dihydrolipoyl dehydrogenase: lpdA (N7E70_004655), lpdA (N7E70_007840), lpdA (N7E70_018700).
4. From the substrate of step 2: Glycine + Tetrahydrofolate => Ammonia + 5,10-Methylenetetrahydrofolate. Glycine + Tetrahydrofolate + NAD+ <=> 5,10-Methylenetetrahydrofolate + Ammonia + CO2 + NADH + H+ (R01221, EC 1.4.1.27). Catalysed by glycine cleavage system P protein (glycine dehydrogenase): gcvP; dihydrolipoyl dehydrogenase: lpdA; glycine cleavage system H protein: gcvH (N7E70_016555).

Further reactions
* Pyruvate + Thiamin diphosphate => 2-(alpha-Hydroxyethyl)thiamine diphosphate. Pyruvate + Thiamin diphosphate <=> 2-(alpha-Hydroxyethyl)thiamine diphosphate + CO2 (R00014, EC 1.2.4.1). Catalysed by pyruvate dehydrogenase E1 component subunit alpha: pdhA (N7E70_018725).
* 2-(alpha-Hydroxyethyl)thiamine diphosphate + Enzyme N6-(lipoyl)lysine <=> [Dihydrolipoyllysine-residue acetyltransferase] S-acetyldihydrolipoyllysine + Thiamin diphosphate (R03270, EC 1.2.4.1). Catalysed by pyruvate dehydrogenase E1 component subunit alpha: pdhA.
* Enzyme N6-(dihydrolipoyl)lysine <=> Enzyme N6-(lipoyl)lysine. Enzyme N6-(dihydrolipoyl)lysine + NAD+ <=> Enzyme N6-(lipoyl)lysine + NADH + H+ (R07618, EC 1.8.1.4). Catalysed by dihydrolipoyl dehydrogenase: lpdA.
* [Dihydrolipoyllysine-residue succinyltransferase] S-glutaryldihydrolipoyllysine => Enzyme N6-(dihydrolipoyl)lysine + Glutaryl-CoA. Glutaryl-CoA + Enzyme N6-(dihydrolipoyl)lysine <=> CoA + [Dihydrolipoyllysine-residue succinyltransferase] S-glutaryldihydrolipoyllysine (R02571, EC 2.3.1.61). Catalysed by 2-oxoglutarate dehydrogenase E2 component (dihydrolipoamide succinyltransferase): odhB (N7E70_004625).
* [Dihydrolipoyllysine-residue succinyltransferase] S-succinyldihydrolipoyllysine => Succinyl-CoA + Enzyme N6-(dihydrolipoyl)lysine. Succinyl-CoA + Enzyme N6-(dihydrolipoyl)lysine <=> CoA + [Dihydrolipoyllysine-residue succinyltransferase] S-succinyldihydrolipoyllysine (R02570, EC 2.3.1.61). Catalysed by 2-oxoglutarate dehydrogenase E2 component (dihydrolipoamide succinyltransferase): odhB.

Modules complete in this genome
* Lipoic acid biosynthesis, plants and bacteria, octanoyl-ACP => dihydrolipoyl-E2/H (M00881)
